Exchange/demand reaction in Acinetobacter lwoffii NCTC 5866
Subsystem of AGORA2 Acinetobacter lwoffii NCTC 5866, a genome-scale metabolic model of Acinetobacter lwoffii NCTC 5866, version 2.01. It holds 141 reactions and 113 genes.

- ATP + H2O -> ADP + H+ + phosphate in the cytosol. Demand for ATP, Cytosolic, no gene assigned.
- -> DNA replication in the cytosol. DNA replication, encoded by (P800_RS15945 or P800_RS10765 or topA [WP_004644771.1]) and P800_RS00315 and P800_RS06720 and (P800_RS08280 or PYW33_RS04010 [WP_004645776.1]) and unknown gene and P800_RS11215 and P800_RS12140 and P800_RS00400 and P800_RS10405 and unknown gene and P800_RS11745 and P800_RS00305 and (gyrB [WP_004647127.1] or P800_RS12625) and (P800_RS06480 or P800_RS12295) and P800_RS00395 and P800_RS13540 and P800_RS12615 and P800_RS03520 and unknown genes and (P800_RS07820 or P800_RS12610) and (P800_RS07920 or gyrA [WP_004645707.1]).
- -> Protein biosynthesis in the cytosol. Protein biosynthesis, encoded by P800_RS14560 and P800_RS14530 and P800_RS10280 and P800_RS14600 and P800_RS10395 and P800_RS01040 and P800_RS14555 and P800_RS11420 and P800_RS09960 and P800_RS14185 and P800_RS14200 and P800_RS08805 and P800_RS03105 and P800_RS11060 and P800_RS14525 and unknown gene and P800_RS14535 and P800_RS06390 and P800_RS09410 and P800_RS14585 and P800_RS12490 and P800_RS14575 and P800_RS11410 and P800_RS12430 and P800_RS03420 and P800_RS14580 and P800_RS08460 and P800_RS14630 and P800_RS14545 and P800_RS14605 and P800_RS14540 and unknown gene and P800_RS09955 and P800_RS14640 and P800_RS01195 and P800_RS14620 and P800_RS01340 and P800_RS08465 and P800_RS10720 and P800_RS14510 and P800_RS01345 and P800_RS03720 and P800_RS12605 and P800_RS09415 and P800_RS00505 and P800_RS14520 and P800_RS06395 and P800_RS14550 and P800_RS07465 and P800_RS09935 and P800_RS09940 and P800_RS14325 and P800_RS14625 and P800_RS00500 and P800_RS13955 and P800_RS01030 and P800_RS07155 and P800_RS14595 and P800_RS10125 and P800_RS14570 and P800_RS10715 and P800_RS11255 and P800_RS14565 and P800_RS14610 and P800_RS09900 and unknown gene and P800_RS08445 and P800_RS01035 and P800_RS06400 and P800_RS00435 and P800_RS14515 and (fmt [WP_004647691.1] or P800_RS12780) and P800_RS11065 and P800_RS12185 and P800_RS09995 and P800_RS14590 and P800_RS11415.
- -> RNA transcription in the cytosol. RNA transcription, encoded by (P800_RS12600 or rnpA [WP_004281932.1]) and unknown genes and P800_RS14195 and (rpoD [WP_004280624.1] or P800_RS08400) and P800_RS13865 and P800_RS11405 and P800_RS08050 and P800_RS11400 and unknown gene and P800_RS09735 and (rnc [WP_004279062.1] or P800_RS07525) and P800_RS14635.
Boundary reactions, cytosol, leaves the system: 4-Hydroxy-benzyl alcohol; 5-deoxyribose; 5-Methylthio-D-ribose; S-Adenosyl-4-methylthio-2-oxobutanoate; Sodium; Biotin; 5-Deoxyadenosine; KDO(2)-lipid IV(A) with laurate; [ThiS protein].
Boundary reactions, extracellular space, both ways: 4-Aminobutanoate; 4-hydroxyphenylacetate; 7-Aminoclonazepam; L-cysteate(1-); Acetate; Acetoacetate; Acetaldehyde; N-acetyl-D-glucosamine; Adenine; D-alanine; L-alanine; L-alanyl-L-aspartate; L-alanyl-L-glutamine; L-alanyl-L-glutamate; L-alanylglycine; L-alanyl-L-histidine; L-alanyl-L-leucine; L-alanyl-L-threonine; 7-Amino Nitrozepam; Arbutin; L-arginine; L-aspartate; Butyrate; butanesulfonate; calcium(2+); Cadmium; L-cysteinylglycine; Chloramphenicol; Choline; Citrate; Chloride; Carbon dioxide; Co2+; Cu2+; Clonazepam; 2,3-dihydroxicinnamic acid; 3-(2,3-Dihydroxyphenyl)propanoate; ethanesulfonate; Ethanol; Fe2+; Fe3+; D-Fructose; Fumarate; galactitol; D-Glucosamine; D-glucose; L-glutamate; Glycine; Glycyl-L-asparagine; Glycyl-L-aspartate; Gly-Cys; Glycyl-L-glutamine; Glycyl-L-glutamate; Glycylleucine; Glycyl-L-methionine; Glycylphenylalanine; Glycylproline; Glycyl-L-tyrosine; proton; Water; Hydrogen sulfide; Hexadecanoate (n-C16:0); hexanesulfonate; Hg2+; L-histidine; Hypoxanthine; L-isoleucine; Isethionic acid; potassium; D-lactate; L-lactate; L-leucine; L-lysine; L-malate; Maltose; D-Mannose; methanol; D-Methionine; L-methionine; L-methionyl-L-alanine; L-methionine-R-sulfoxide; L-Methionine Sulfoxide; magnesium; Mn2+; D-Mannitol; 3-(n-Morpholino)Propanesulfonic Acid; Menaquinone 8; methanesulfonate; Sodium; Nicotinate; Nitrosochloramphenicol; Ammonium; Nitrite; Nitrate; Nitrazepam, Benzalin, Neozepam; O2; octadecanoate (n-C18:0); oxalate(2-); Lead; L-phenylalanine; Protoheme; hydrogenphosphate; Pimelate; (R)-Pantothenate; Diphosphate; L-proline; Salicin; D-glucitol; D-serine; L-serine; sulfate; Spermidine; Succinate; Sucrose; sulfoacetate; Taurine; Trehalose; L-tryptophan; thiosulfate(2-); tetradecanoate (n-C14:0); L-tyrosine; uracil; L-valine; Xanthine; Zinc.
Boundary reactions, cytosol, both ways: Produced biomass; Sulfur; Thiocarboxy-[ThiS protein].